One subsystem of Mergem of draft translated to metanetx (mergem v1.1.0) (natJimenez/eukaryo_methods), a genome-scale metabolic model of an organism or community that the file does not name: 3 reactions and 24 genes.
The model file names no subsystems; reactions are grouped by the subsystem or pathway that their identifiers have in BiGG, VMH, KEGG or MetaCyc, so a group may be only a fragment of its pathway.

- acetyl-CoA + putrescine => N-acetylputrescine + coenzyme A + H+ in the cytosol. putrescine N-acetyltransferase, encoded by gp_EGV__NINE____TWO____FOUR____FOUR____EIGHT______FOUR____SIX______ONE__ or gp_EGW__ONE____ONE____THREE____THREE____SEVEN______FOUR____SIX______ONE__.
- N-acetylputrescine + H2O + oxygen => 4-acetamidobutanal + ammonium + hydrogen peroxide in the cytosol. N-acetylputrescine oxidase, encoded by gp_EGV__NINE____SEVEN____ZERO____NINE____TWO______FOUR____SIX______ONE__ or gp_EGV__NINE____SEVEN____ZERO____NINE____ONE______FOUR____SIX______ONE__ or gp_EGW__ONE____FOUR____SEVEN____TWO____FIVE______FOUR____SIX______ONE__.
- 4-acetamidobutanal + H2O + NAD+ => 4-acetamidobutanoate + NADH + 2 H+ in the cytosol. aldehyde dehydrogenase (NAD+), encoded by gp_EGW__ONE____TWO____FOUR____THREE____NINE______FOUR____SIX______ONE__ or gp_EGW__ONE____FOUR____TWO____THREE____NINE______FOUR____SIX______ONE__ or gp_EGW__ONE____TWO____THREE____SIX____FOUR______FOUR____SIX______ONE__ or gp_EGW__ZERO____ONE____TWO____EIGHT____FIVE______FOUR____SIX______ONE__ or gp_EGW__ZERO____FIVE____EIGHT____FIVE____EIGHT______FOUR____SIX______ONE__ or gp_EGW__ZERO____SEVEN____NINE____ONE____SIX______FOUR____SIX______ONE__ or gp_EGW__ZERO____SIX____FIVE____FIVE____SIX______FOUR____SIX______ONE__ or gp_EGW__ONE____FOUR____TWO____EIGHT____TWO______FOUR____SIX______ONE__ or gp_EGW__ZERO____SEVEN____FOUR____THREE____ONE______FOUR____SIX______ONE__ or gp_EGW__ZERO____TWO____FIVE____ONE____SEVEN______FOUR____SIX______ONE__ or gp_EGW__ZERO____FOUR____ZERO____ZERO____FOUR______FOUR____SIX______ONE__ or gp_EGV__NINE____NINE____EIGHT____NINE____FIVE______FOUR____SIX______ONE__ or gp_EGW__ZERO____ONE____TWO____EIGHT____SIX______FOUR____SIX______ONE__ or gp_EGV__NINE____TWO____NINE____ONE____ONE______FOUR____SIX______ONE__ or gp_EGW__ZERO____TWO____FIVE____ONE____SIX______FOUR____SIX______ONE__ or gp_EGV__NINE____SEVEN____SEVEN____ZERO____ONE______FOUR____SIX______ONE__ or gp_EGV__NINE____TWO____NINE____TWO____THREE______FOUR____SIX______ONE__ or gp_EGV__NINE____ONE____NINE____FOUR____NINE______FOUR____SIX______ONE__ or gp_EGV__NINE____THREE____EIGHT____FOUR____THREE______FOUR____SIX______ONE__.

Subsystem: putrescine degradation III